# De Novo Triacylglycerol Biosynthesis TG(8:0/i-13:0/i-22:0) (SMP0110310, PW111353)

Organism: Bos taurus
Category: Metabolic
Propagated by homology from PW038476

## Summary
A triglyceride (TG, triacylglycerol, TAG, or triacylglyceride) is an ester derived from glycerol and three fatty acids. Triglycerides are the main constituents of body fat in humans and other animals, as well as vegetable fat. They are also present in the blood to enable the bidirectional transference of adipose fat and blood glucose from the liver, and are a major component of human skin oils (Wikipedia). De novo biosynthesis of triglycerides is also known as the phosphatidic acid pathway, and it is mainly associated with the liver and adipose tissue. All membrane-localized enzymes are coloured dark green in the image. First, dihydroxyacetone phosphate (or glycerone phosphate) from glycolysis is used by the cytosolic enzyme glycerol-3-phosphate dehydrogenase [NAD(+)] to synthesize sn-glycerol 3-phosphate. Second, the mitochondrial outer membrane enzyme glycerol-3-phosphate acyltransferase esterifies an acyl-group to the sn-1 position of sn-glycerol 3-phosphate to form 1-acyl-sn-glycerol 3-phosphate (lysophosphatidic acid or LPA). The next three steps are localized to the endoplasmic reticulum membrane. The enzyme 1-acyl-sn-glycerol-3-phosphate acyltransferase converts LPA into phosphatidic acid (1,2-diacyl-sn-glycerol 3-phosphate) by esterifying an acyl-group to the sn-2 position of the glycerol backbone. Next, magnesium-dependent phosphatidate phosphatase catalyzes the conversion of phosphatidic acid into diacylglycerol. Last, the enzyme diacylglycerol O-acyltransferase synthesizes triacylglycerol from diacylglycerol and a fatty acyl-CoA.

## Reactions and transport
1. NADH + Dihydroxyacetone phosphate + Hydrogen Ion => NAD + Glycerol 3-phosphate; catalysed by Glycerol-3-phosphate dehydrogenase [NAD(+)], cytoplasmic (GPD1)
2. Octanoyl-CoA + Glycerol 3-phosphate => Coenzyme A + LPA(8:0/0:0); catalysed by Dihydroxyacetone phosphate acyltransferase (GNPAT)
3. Transport: LPA(8:0/0:0) [Mitochondrial Outer Membrane] => LPA(8:0/0:0) [Endoplasmic Reticulum Membrane]
4. LPA(8:0/0:0) + Isotridecanoyl-CoA => Coenzyme A + PA(8:0/i-13:0); catalysed by 1-acyl-sn-glycerol-3-phosphate acyltransferase alpha (AGPAT1)
5. Water + PA(8:0/i-13:0) => DG(8:0/i-13:0/0:0) + Phosphate; catalysed by Lipin 1 (LPIN1)
6. DG(8:0/i-13:0/0:0) + Isodocosanoyl-CoA => Coenzyme A + TG(8:0/i-13:0/i-22:0); catalysed by Diacylglycerol O-acyltransferase 1 (DGAT1)

## Linked pathways
Glycolysis via Dihydroxyacetone phosphate

## Proteins
Glycerol-3-phosphate dehydrogenase [NAD(+)], cytoplasmic (GPD1, Q5EA88); Dihydroxyacetone phosphate acyltransferase (GNPAT, A4IF87); Lipin 1 (LPIN1, E1BPE8); Diacylglycerol O-acyltransferase 1 (DGAT1, Q8MK44); 1-acyl-sn-glycerol-3-phosphate acyltransferase alpha (AGPAT1, Q95JH2)

## Metabolites
Coenzyme A; DG(8:0/i-13:0/0:0); Dihydroxyacetone phosphate; Glycerol 3-phosphate; Hydrogen Ion; Isodocosanoyl-CoA; Isotridecanoyl-CoA; LPA(8:0/0:0); NAD; NADH; Octanoyl-CoA; PA(8:0/i-13:0); Phosphate; TG(8:0/i-13:0/i-22:0); Water

## References
PMID 8944226